One subsystem of Gut microbiome atlas model msp_1019, a genome-scale metabolic model of Oxalobacter formigenes 1 (metagenomic species pangenome msp_1019): 6 reactions.
The model file names no subsystems; reactions are grouped by the subsystem or pathway that their identifiers have in BiGG, VMH, KEGG or MetaCyc, so a group may be only a fragment of its pathway.

1. Acetyl-CoA:orthophosphate acetyltransferase, EC 2.3.1.8
   Phosphate + Acetyl-CoA + H+ ⇌ CoA + Acetylphosphate  (cytosol)

2. ATP:acetate phosphotransferase, EC 2.7.2.1, 2.7.2.15
   ADP + Acetylphosphate → ATP + Acetate + H+  (cytosol)

3. rxn01758
   H2O + NAD + 3-Sulfinoalanine → NADH + H+ + L-Cysteate  (cytosol)

4. 3-Sulfoalanine carboxy-lyase, EC 4.1.1.15, 4.1.1.29
   H+ + L-Cysteate → CO2 + Taurine  (cytosol)

5. (5-Glutamyl)-peptide:amino-acid 5-glutamyltransferase, EC 2.3.2.2
   H+ + Taurine + (5-L-Glutamyl)-peptide ⇌ 5-Glutamyl-taurine + Peptide  (cytosol)

6. 3-Sulfino-L-alanine carboxy-lyase, EC 4.1.1.15, 4.1.1.29
   H+ + 3-Sulfinoalanine → CO2 + Hypotaurine  (cytosol)

Subsystem: Taurine and hypotaurine metabolism